Path2Models BMID000000142390: Lysine biosynthesis
Organism: Escherichia coli str. K-12 substr. MDS42
15 reactions and 15 genes.
The model assigns no subsystems; reactions are grouped by the KEGG pathway of their KEGG reaction, so a group may be only a fragment of its pathway. Arrows are two-way because the pipeline did not curate directions.

1. ATP:L-aspartate 4-phosphotransferase, EC 2.7.2.4
   ATP + L-aspartate(1-) ⇌ 4-phosphonato-L-aspartic acid(2-) + ADP  (intracellular)
   Genes: ECMDS42_0002 or ECMDS42_3378 or ECMDS42_3462

2. L-Aspartate-4-semialdehyde:NADP+ oxidoreductase (phosphorylating), EC 1.2.1.11
   H(+) + 4-phosphonato-L-aspartic acid(2-) + NADPH ⇌ L-aspartate 4-semialdehyde + NADP(+) + phosphate  (intracellular)
   Genes: ECMDS42_2878

3. L-Homoserine:NAD+ oxidoreductase, EC 1.1.1.3
   H(+) + NADH(2-) + L-aspartate 4-semialdehyde ⇌ L-homoserine zwitterion + NAD(+)  (intracellular)
   Genes: ECMDS42_0002 or ECMDS42_3378

4. L-homoserine:NADP+ oxidoreductase, EC 1.1.1.3
   H(+) + L-aspartate 4-semialdehyde + NADPH ⇌ L-homoserine zwitterion + NADP(+)  (intracellular)
   Genes: ECMDS42_0002 or ECMDS42_3378

5. 2,3,4,5-Tetrahydrodipicolinate:NADP+ oxidoreductase, EC 1.3.1.26
   H(+) + NADPH + (S)-2,3-dihydrodipicolinate ⇌ (S)-2,3,4,5-tetrahydrodipicolinate(2-) + NADP(+)  (intracellular)
   Genes: ECMDS42_0024

6. 2,3,4,5-Tetrahydrodipicolinate:NAD+ oxidoreductase, EC 1.3.1.26
   H(+) + NADH(2-) + (S)-2,3-dihydrodipicolinate ⇌ (S)-2,3,4,5-tetrahydrodipicolinate(2-) + NAD(+)  (intracellular)
   Genes: ECMDS42_0024

7. Succinyl-CoA:2,3,4,5-tetrahydropyridine-2,6-dicarboxylate N-succinyltransferase, EC 2.3.1.117
   H2O + (S)-2,3,4,5-tetrahydrodipicolinate(2-) + succinyl-CoA(5-) ⇌ CoA + L-2-succinylamino-6-oxoheptanedioate(3-)  (intracellular)
   Genes: ECMDS42_0152

8. N-Succinyl-L-2,6-diaminoheptanedioate:2-oxoglutarate amino-transferase, EC 2.6.1.17
   L-2-succinylamino-6-oxoheptanedioate(3-) + L-glutamate ⇌ N-(3-carboxylatopropionyl)-LL-2,6-diaminopimelate(2-) + 2-oxoglutarate  (intracellular)
   Genes: ECMDS42_2806

9. N-Succinyl-LL-2,6-diaminoheptanedioate amidohydrolase, EC 3.5.1.18
   succinate(2-) + (2S,6S)-2,6-diaminopimelic acid dizwitterion ⇌ N-(3-carboxylatopropionyl)-LL-2,6-diaminopimelate(2-) + H2O  (intracellular)
   Genes: ECMDS42_2014

10. L-aspartate-4-semialdehyde hydro-lyase [adding pyruvate and cyclizing; (2S,4S)-4-hydroxy-2,3,4,5-tetrahydrodipicolinate-forming], EC 4.3.3.-, 4.3.3.7
   pyruvate + L-aspartate 4-semialdehyde ⇌ H(+) + H2O + (4S)-4-hydroxy-2,3,4,5-tetrahydro-(2S)-dipicolinate  (intracellular)
   Genes: ECMDS42_2021

11. UDP-N-acetylmuramoyl-L-alanyl-D-glutamyl-meso-2,6-diaminoheptanedioate:D-alanyl-D-alanine ligase(ADP-forming), EC 6.3.2.10, 6.3.2.15
   H(+) + UDP-N-acetylmuramoyl-L-alanyl-D-glutamyl-6-carboxy-L-lysyl-D-alanyl-D-alanine + ADP + phosphate ⇌ UDP-N-acetylmuramoyl-L-alanyl-D-gamma-glutamyl-meso-2,6-diaminoheptanedioate(4-) + ATP + D-alanyl-D-alanine  (intracellular)
   Genes: ECMDS42_0079

12. UDP-N-acetylmuramoyl-L-alanyl-D-glutamate:(L)-meso-2,6-diaminoheptanedioate gamma-ligase (ADP-forming), EC 6.3.2.13
   H(+) + UDP-N-acetylmuramoyl-L-alanyl-D-gamma-glutamyl-meso-2,6-diaminoheptanedioate(4-) + ADP + phosphate ⇌ ATP + meso-2,6-diaminopimelic acid dizwitterion + UDP-N-acetylmuramoyl-L-alanyl-D-glutamate(4-)  (intracellular)
   Genes: ECMDS42_0078

13. LL-2,6-Diaminoheptanedioate 2-epimerase, EC 5.1.1.7
   (2S,6S)-2,6-diaminopimelic acid dizwitterion ⇌ meso-2,6-diaminopimelic acid dizwitterion  (intracellular)
   Genes: ECMDS42_3250

14. meso-2,6-diaminoheptanedioate carboxy-lyase (L-lysine-forming), EC 4.1.1.20
   H(+) + meso-2,6-diaminopimelic acid dizwitterion ⇌ CO(2) + L-lysinium(1+)  (intracellular)
   Genes: ECMDS42_2346

15. 2-Hydroxybutane-1,2,4-tricarboxylate hydro-lyase, EC 4.2.1.114, 4.2.1.36, 4.2.1.79
   H2O + but-1-ene-1,2,4-tricarboxylate ⇌ (2R)-homocitrate  (intracellular)
   Genes: ECMDS42_0621 or ECMDS42_1074

Genes: ECMDS42_0002, ECMDS42_3378, ECMDS42_3462, ECMDS42_2878, ECMDS42_0079, ECMDS42_2021, ECMDS42_0024, ECMDS42_0152, ECMDS42_2806, ECMDS42_2014, ECMDS42_3250, ECMDS42_2346, ECMDS42_0078, ECMDS42_0621, ECMDS42_1074